Primary bile acid biosynthesis in Ligilactobacillus saerimneri DSM 16049
Subsystem of Lactobacillus saerimneri DSM 16049 (Tjmoutinho/Lactobacillus), a genome-scale metabolic model of Ligilactobacillus saerimneri DSM 16049. It holds 6 reactions and 3 genes.
The model file names no subsystems; reactions are grouped by the subsystem or pathway that their identifiers have in BiGG, VMH, KEGG or MetaCyc, so a group may be only a fragment of its pathway.

reaction | equation | compartment | EC | gene rule | PMID
chenodeoxycholoyltaurine amidohydrolase | H2O + Taurochenodeoxycholate <=> Taurine + Chenodiol | cytosol | 3.5.1.24, 3.5.1.74 | 1122153_._5_._peg_._1483 or 1122153_._5_._peg_._1663 | -
Taurocholate amidohydrolase | H2O + Taurocholate <=> Taurine + Cholate | cytosol | 3.5.1.24 | 1122153_._5_._peg_._1483 or 1122153_._5_._peg_._1663 | -
Glycocholate amidohydrolase | H2O + Glycocholate <=> Glycine + Cholate | cytosol | 3.5.1.24 | 1122153_._5_._peg_._1483 or 1122153_._5_._peg_._1663 | -
Glycochenodeoxycholate amidohydrolase | H2O + Glycochenodeoxycholate <=> Glycine + Chenodiol | cytosol | 3.5.1.24 | 1122153_._5_._peg_._1483 or 1122153_._5_._peg_._1663 | -
3alpha,7alpha,12alpha-trihydroxy-5beta-cholanoyl-CoA:propanoyl-CoA C-acyltransferase | Propionyl-CoA + Choloyl-CoA <=> CoA + 3alpha,7alpha,12alpha-Trihydroxy-5beta-24-oxocholestanoyl-CoA | cytosol | 2.3.1.176 | 1122153_._5_._peg_._685 | -
Propanoyl-CoA:acetyl-CoA C-acyltransferase | Propionyl-CoA + Chenodeoxycholoyl-CoA <=> CoA + 3alpha,7alpha-Dihydroxy-5beta-24-oxocholestanoyl-CoA | cytosol | 2.3.1.176 | 1122153_._5_._peg_._685 | -